Path2Models BMID000000141196: Fructose and mannose metabolism
Organism: Frankia sp. (strain CcI3)
14 reactions and 30 genes.
The model assigns no subsystems; reactions are grouped by the KEGG pathway of their KEGG reaction, so a group may be only a fragment of its pathway. Arrows are two-way because the pipeline did not curate directions.

1. D-fructose-1,6-bisphosphate D-glyceraldehyde-3-phosphate-lyase (glycerone-phosphate-forming) (MNXR2184_i), EC 4.1.2.13
   D-fructofuranose 1,6-bisphosphate(4-) ⇌ D-glyceraldehyde 3-phosphate + glycerone phosphate  (intracellular)
   Genes: Francci3_2070 or Francci3_4205 or Francci3_4364 or MetaCyc_GI1F_2103_MONOMER or MetaCyc_GI1F_4263_MONOMER or MetaCyc_GI1F_4429_MONOMER

2. D-glyceraldehyde-3-phosphate aldose-ketose-isomerase (MNXR5115_i), EC 5.3.1.1
   glycerone phosphate ⇌ D-glyceraldehyde 3-phosphate  (intracellular)
   Genes: Francci3_1639 or MetaCyc_GI1F_1671_MONOMER

3. D-Fructose 1-phosphate D-glyceraldehyde-3-phosphate-lyase (MNXR2185_i), EC 4.1.2.13
   D-glyceraldehyde + glycerone phosphate ⇌ D-fructofuranose 1-phosphate(2-)  (intracellular)
   Genes: Francci3_2070 or Francci3_4205 or Francci3_4364 or MetaCyc_GI1F_2103_MONOMER or MetaCyc_GI1F_4263_MONOMER or MetaCyc_GI1F_4429_MONOMER

4. ATP:D-fructose-6-phosphate 1-phosphotransferase (MNXR39694_i), EC 2.7.1.11
   H(+) + D-fructofuranose 1,6-bisphosphate(4-) + ADP ⇌ ATP + beta-D-fructofuranose 6-phosphate(2-)  (intracellular)
   Genes: Francci3_2843 or Francci3_3085 or Francci3_3876 or MetaCyc_GI1F_2877_MONOMER

5. D-Fructose-1,6-bisphosphate 1-phosphohydrolase (MNXR39683_i), EC 3.1.3.11
   H2O + D-fructofuranose 1,6-bisphosphate(4-) ⇌ beta-D-fructofuranose 6-phosphate(2-) + phosphate  (intracellular)
   Genes: Francci3_3876 or Francci3_2843 or Francci3_3085 or MetaCyc_GI1F_3927_MONOMER

6. D-mannose-6-phosphate aldose-ketose-isomerase (MNXR35641_i), EC 5.3.1.8
   beta-D-fructofuranose 6-phosphate(2-) ⇌ D-mannopyranose 6-phosphate(2-)  (intracellular)
   Genes: Francci3_0748 or MetaCyc_GI1F_765_MONOMER

7. D-mannose 6-phosphate 1,6-phosphomutase (MNXR4351_i), EC 5.4.2.8
   alpha-D-mannose 1-phosphate(2-) ⇌ D-mannopyranose 6-phosphate(2-)  (intracellular)
   Genes: Francci3_0690 or Francci3_0751 or Francci3_1463 or MetaCyc_GI1F_768_MONOMER

8. diphosphate:D-fructose-6-phosphate 1-phosphotransferase (MNXR39690_i), EC 2.7.1.90
   H(+) + D-fructofuranose 1,6-bisphosphate(4-) + phosphate ⇌ diphosphate(3-) + beta-D-fructofuranose 6-phosphate(2-)  (intracellular)
   Genes: Francci3_2843 or Francci3_3085 or Francci3_3876 or MetaCyc_GI1F_3122_MONOMER

9. GTP:alpha-D-mannose-1-phosphate guanylyltransferase (MNXR3412_i), EC 2.7.7.13
   H(+) + GTP + alpha-D-mannose 1-phosphate(2-) ⇌ diphosphate(3-) + GDP-alpha-D-mannose  (intracellular)
   Genes: Francci3_0737 or Francci3_1463

10. GDP-mannose 4,6-hydro-lyase (GDP-4-dehydro-6-deoxy-D-mannose-forming) (MNXR2783_i), EC 4.2.1.47
   H2O + GDP-4-dehydro-6-deoxy-alpha-D-mannose(2-) ⇌ GDP-alpha-D-mannose  (intracellular)
   Genes: Francci3_1053 or Francci3_1307 or MetaCyc_GI1F_1074_MONOMER or MetaCyc_GI1F_1332_MONOMER

11. GDP:D-mannose-1-phosphate guanylyltransferase (MNXR55693_i), EC 2.7.7.22
   H(+) + GDP-alpha-D-mannose + phosphate ⇌ H(+) + GDP(2-) + alpha-D-mannose 1-phosphate(2-)  (intracellular)
   Genes: Francci3_0737 or Francci3_1463

12. GDP-D-mannose:NAD+ 6-oxidoreductase (MNXR6837_i), EC 1.1.1.132
   H2O + 2 NAD(+) + GDP-alpha-D-mannose ⇌ 3 H(+) + 2 NADH(2-) + GDP-D-mannuronate  (intracellular)
   Genes: MetaCyc_GI1F_1334_MONOMER

13. D-Fructose 2-phosphate phosphatase (MNXR59198_i), EC 3.1.3.-
   H2O + beta-D-fructofuranose 2-phosphate(2-) ⇌ beta-D-fructofuranose + phosphate  (intracellular)
   Genes: Francci3_0739

14. R03234 (MNXR59462_i), EC 1.1.1.-
   H(+) + NADPH + L-sorbose 1-phosphate ⇌ D-glucitol 6-phosphate + NADP(+)  (intracellular)
   Genes: Francci3_0874 or Francci3_1306 or Francci3_2465

Genes: Francci3_2070, Francci3_4205, Francci3_4364, MetaCyc_GI1F_2103_MONOMER, MetaCyc_GI1F_4263_MONOMER, MetaCyc_GI1F_4429_MONOMER, Francci3_1639, MetaCyc_GI1F_1671_MONOMER, Francci3_2843, Francci3_3085, Francci3_3876, MetaCyc_GI1F_2877_MONOMER, MetaCyc_GI1F_3927_MONOMER, Francci3_0739, Francci3_0748, MetaCyc_GI1F_765_MONOMER, Francci3_0690, Francci3_0751, Francci3_1463, MetaCyc_GI1F_768_MONOMER, Francci3_1053, Francci3_1307, MetaCyc_GI1F_1074_MONOMER, MetaCyc_GI1F_1332_MONOMER, Francci3_0737, Francci3_0874, Francci3_1306, Francci3_2465, MetaCyc_GI1F_3122_MONOMER, MetaCyc_GI1F_1334_MONOMER